Pyruvate metabolism in Mycobacterium haemophilum DSM 44634
Subsystem of KBase model GCF_000340435.2, a genome-scale metabolic model of Mycobacterium haemophilum DSM 44634. It holds 10 reactions and 14 genes.
The model file names no subsystems; reactions are grouped by the subsystem or pathway that their identifiers have in BiGG, VMH, KEGG or MetaCyc, so a group may be only a fragment of its pathway.

1. (S)-lactaldehyde:NAD+ oxidoreductase, EC 1.2.1.-, 1.2.1.21, 1.2.1.22
   H2O + NAD + L-Lactaldehyde ⇌ NADH + 2 H+ + L-Lactate  (cytosol)
   Genes: B586_RS04645

2. (S)-Lactate:ferricytochrome-c 2-oxidoreductase, EC 1.1.2.3
   2 Cytochrome c3+ + L-Lactate ⇌ Pyruvate + 2 H+ + 2 Cytochrome c2+  (cytosol)
   Genes: B586_RS10710 and B586_RS19145

3. ATP:pyruvate,water phosphotransferase, EC 2.7.9.2
   H2O + ATP + Pyruvate → Phosphate + AMP + Phosphoenolpyruvate + 3 H+  (cytosol)
   Genes: B586_RS11435 and B586_RS10685 and B586_RS05555

4. phosphate:oxaloacetate carboxy-lyase (adding phosphate;phosphoenolpyruvate-forming), EC 4.1.1.31
   Phosphate + Oxaloacetate + H+ ⇌ H2O + CO2 + Phosphoenolpyruvate  (cytosol)
   Genes: B586_RS08985

5. ATP:pyruvate,phosphate phosphotransferase, EC 2.7.9.1
   ATP + Phosphate + Pyruvate ⇌ PPi + AMP + Phosphoenolpyruvate + 2 H+  (cytosol)
   Genes: B586_RS15055

6. Acetyl phosphate phosphohydrolase, EC 3.6.1.7
   H2O + Acetylphosphate → Phosphate + Acetate + H+  (cytosol)
   Genes: B586_RS06850

7. (R)-S-Lactoylglutathione hydrolase, EC 3.1.2.6
   H2O + (R)-S-Lactoylglutathione → GSH + H+ + D-Lactate  (cytosol)
   Genes: B586_RS08455

8. acetyl-CoA:glyoxylate C-acetyltransferase (thioester-hydrolysing, carboxymethyl-forming), EC 2.3.3.9, 4.1.3.2
   H2O + Acetyl-CoA + Glyoxalate → CoA + H+ + L-Malate  (cytosol)
   Genes: B586_RS10550

9. (S)-Malate:(acceptor) oxidoreductase, EC 1.1.5.4
   FAD + H+ + L-Malate ⇌ Oxaloacetate + FADH2  (cytosol)
   Genes: B586_RS07245

10. (S)-malate:NAD+ oxidoreductase (decarboxylating), EC 1.1.1.38, 1.1.1.39
   NAD + L-Malate → NADH + CO2 + Pyruvate  (cytosol)
   Genes: B586_RS14480 and B586_RS12920

Genes: B586_RS07245, B586_RS11435, B586_RS10685, B586_RS05555, B586_RS08985, B586_RS10710, B586_RS19145, B586_RS04645, B586_RS15055, B586_RS14480, B586_RS12920, B586_RS06850, B586_RS08455, B586_RS10550